A_muciniphila_BAA835 (cumbof/muODE): L-phenylalanine degradation II (anaerobic)
Organism: an organism or community that the file does not name
13 reactions and 4 genes.

1. L-Aspartate:2-oxoglutarate aminotransferase (rxn00260_c0), EC 2.6.1.1, 2.6.1.57, 2.6.1.27
   2-Oxoglutarate + L-Aspartate ⇌ Oxaloacetate + L-Glutamate  (cytosol)
   Genes: NC_010655_1_1592 or NC_010655_1_1781 or NC_010655_1_2148
   KEGG R00355; MetaNetX MNXR96079

2. L-Tryptophan:2-oxoglutarate aminotransferase (rxn00483_c0), EC 2.6.1.1, 2.6.1.57, 2.6.1.27
   2-Oxoglutarate + L-Tryptophan ⇌ L-Glutamate + Indolepyruvate  (cytosol)
   Genes: NC_010655_1_1592 or NC_010655_1_1781 or NC_010655_1_2148
   KEGG R00684; MetaNetX MNXR104947

3. L-Phenylalanine:2-oxoglutarate aminotransferase (rxn00493_c0), EC 2.6.1.1, 2.6.1.57, 2.6.1.27
   2-Oxoglutarate + L-Phenylalanine ⇌ L-Glutamate + Phenylpyruvate  (cytosol)
   Genes: NC_010655_1_1592 or NC_010655_1_1781 or NC_010655_1_2148
   MetaNetX MNXR102631

4. L-Tyrosine:2-oxoglutarate aminotransferase (rxn00527_c0), EC 2.6.1.1, 2.6.1.57, 2.6.1.27
   2-Oxoglutarate + L-Tyrosine ⇌ L-Glutamate + p-hydroxyphenylpyruvate  (cytosol)
   Genes: NC_010655_1_1592 or NC_010655_1_1781 or NC_010655_1_2148
   KEGG R00734; MetaNetX MNXR105000

5. L-Cysteine:2-oxoglutarate aminotransferase (rxn00647_c0), EC 2.6.1.1, 2.6.1.57, 2.6.1.27
   2-Oxoglutarate + L-Cysteine ⇌ L-Glutamate + Mercaptopyruvate  (cytosol)
   Genes: NC_010655_1_1592 or NC_010655_1_1781 or NC_010655_1_2148
   KEGG R00895, R00896; MetaNetX MNXR96990

6. L-Cysteate:2-oxoglutarate aminotransferase (rxn01757_c0), EC 2.6.1.1, 2.6.1.57, 2.6.1.27
   2-Oxoglutarate + L-Cysteate ⇌ L-Glutamate + 3-Sulfopyruvate  (cytosol)
   Genes: NC_010655_1_1592 or NC_010655_1_1781 or NC_010655_1_2148
   KEGG R02433; MetaNetX MNXR95161

7. 3-Sulfino-L-alanine:2-oxoglutarate aminotransferase (rxn01906_c0), EC 2.6.1.1, 2.6.1.57, 2.6.1.27
   2-Oxoglutarate + 3-Sulfinoalanine ⇌ L-Glutamate + 3-Sulfinopyruvate  (cytosol)
   Genes: NC_010655_1_1592 or NC_010655_1_1781 or NC_010655_1_2148
   KEGG R02619; MetaNetX MNXR107620

8. 5-Hydroxy-L-tryptophan:2-oxoglutarate aminotransferase (rxn01947_c0), EC 2.6.1.1, 2.6.1.57, 2.6.1.27
   2-Oxoglutarate + 5-Hydroxy-L-tryptophan ⇌ L-Glutamate + 5-Hydroxyindolepyruvate  (cytosol)
   Genes: NC_010655_1_1592 or NC_010655_1_1781 or NC_010655_1_2148
   MetaNetX MNXR107675

9. 2-keto-4-methylthiobutyrate transamination (rxn05108_c0), EC 2.6.1.1, 2.6.1.57, 2.6.1.27
   L-Glutamate + 4-methylthio 2-oxobutyrate ⇌ L-Methionine + 2-Oxoglutarate  (cytosol)
   Genes: NC_010655_1_1592 or NC_010655_1_1781 or NC_010655_1_2148
   KEGG R07396; MetaNetX MNXR95923

10. L-erythro-4-Hydroxyglutamate:2-oxoglutarate aminotransferase (rxn15507_c0), EC 2.6.1.1, 2.6.1.57, 2.6.1.27
   2-Oxoglutarate + (2S,4R)-2-amino-4-hydroxypentanedioate ⇌ L-Glutamate + (2R)-2-hydroxy-4-oxopentanedioate  (cytosol)
   Genes: NC_010655_1_1592 or NC_010655_1_1781 or NC_010655_1_2148

11. phenylpyruvate carboxy-lyase (phenylacetaldehyde-forming) (rxn01003_c0), EC 4.1.1.43
   H+ + Phenylpyruvate → CO2 + alpha-Tolualdehyde  (cytosol)
   Genes: NC_010655_1_889
   MetaNetX MNXR103152

12. 3-(indol-3-yl)pyruvate carboxy-lyase [(2-indol-3-yl)acetaldehyde-forming] (rxn01450_c0), EC 4.1.1.43
   H+ + Indolepyruvate → CO2 + Indoleacetaldehyde  (cytosol)
   Genes: NC_010655_1_889
   KEGG R01974; MetaNetX MNXR100837

13. L-arogenate:2-oxoglutarate aminotransferase (rxn01270_c0), EC 2.6.1.1, 2.6.1.57, 2.6.1.27
   Oxaloacetate + Pretyrosine ⇌ L-Aspartate + Prephenate  (cytosol)
   Genes: NC_010655_1_1592 or NC_010655_1_1781 or NC_010655_1_2148
   KEGG R01731; MetaNetX MNXR107146

Genes: NC_010655_1_1592, NC_010655_1_1781, NC_010655_1_2148, NC_010655_1_889